EbieneusiH348 (maureencarey/paradigm): Selenoamino acid metabolism
Organism: an organism or community that the file does not name
3 reactions and 2 genes.
The model file names no subsystems; reactions are grouped by the subsystem or pathway that their identifiers have in BiGG, VMH, KEGG or MetaCyc, so a group may be only a fragment of its pathway.

1. Selenomethionine adenosyltransferase, EC 2.5.1.6
   ATP + H2O + Selenomethionine => Phosphate + Diphosphate + Se-Adenosylselenomethionine  (cytoplasm)
   Genes: EBI_26579-t26_1-p1

2. Selenophosphate synthase, EC 2.7.9.3
   ATP + H2O + Selenide => AMP + Phosphate + Selenophosphate  (cytoplasm)
   Genes: EBI_24208

3. Selenophosphate synthase, EC 2.7.9.3
   ATP + H2O + Selenide => AMP + 2 H+ + Phosphate + Selenophosphate  (cytoplasm)
   Genes: EBI_24208

Genes: EBI_26579-t26_1-p1, EBI_24208